# Microbial metabolism in diverse environments - Caproicibacter fermentans
KEGG pathway cfem01120
Organism: Caproicibacter fermentans (Prokaryotes > Bacteria > Clostridia > Caproicibacter)
Genes are placed on KEGG's reference pathway by orthology. The organism may not use every step.
Class: Pathway map

## Phosphate acetyltransferase-acetate kinase pathway, acetyl-CoA => acetate (module M00579, complete in this genome)
Step 1: Acetyl-CoA <=> Acetyl phosphate. Acetyl-CoA + Orthophosphate <=> CoA + Acetyl phosphate (R00230, EC 2.3.1.8). Catalysed by phosphate acetyltransferase: pta (HCR03_11755).
Step 2: Acetyl phosphate <=> Acetate. ATP + Acetate <=> ADP + Acetyl phosphate (R00315, EC 2.7.2.1). Catalysed by acetate kinase: HCR03_01960.

## Reductive pentose phosphate cycle (Calvin cycle) (module M00165, partly present)
Step 1: CO2 + D-Ribulose 1,5-bisphosphate <=> 3-Phospho-D-glycerate. Reaction R00024. No gene is listed for this step.
Step 2: 3-Phospho-D-glycerate <=> 3-Phospho-D-glyceroyl phosphate. ATP + 3-Phospho-D-glycerate <=> ADP + 3-Phospho-D-glyceroyl phosphate (R01512, EC 2.7.2.3). Catalysed by phosphoglycerate kinase: HCR03_06760.
Step 3: 3-Phospho-D-glyceroyl phosphate <=> D-Glyceraldehyde 3-phosphate. D-Glyceraldehyde 3-phosphate + Orthophosphate + NAD+ <=> 3-Phospho-D-glyceroyl phosphate + NADH + H+ (R01061, EC 1.2.1.12). Catalysed by glyceraldehyde 3-phosphate dehydrogenase (phosphorylating): gap (HCR03_06705).
Step 4: D-Glyceraldehyde 3-phosphate <=> Glycerone phosphate (R01015, EC 5.3.1.1). Catalysed by triosephosphate isomerase (TIM): HCR03_06765, HCR03_17075.
Step 5: D-Glyceraldehyde 3-phosphate + Glycerone phosphate <=> D-Fructose 1,6-bisphosphate. D-Fructose 1,6-bisphosphate <=> Glycerone phosphate + D-Glyceraldehyde 3-phosphate (R01068, EC 4.1.2.13). Catalysed by fructose-bisphosphate aldolase, class I: HCR03_07545; fructose-bisphosphate aldolase, class II: HCR03_05805, fba (HCR03_11695).
Step 6: D-Fructose 1,6-bisphosphate <=> D-Fructose 6-phosphate. D-Fructose 1,6-bisphosphate + H2O <=> D-Fructose 6-phosphate + Orthophosphate (R00762, EC 3.1.3.11). Catalysed by fructose-1,6-bisphosphatase III: HCR03_01740.
Step 7: D-Fructose 6-phosphate + D-Glyceraldehyde 3-phosphate <=> D-Erythrose 4-phosphate + D-Xylulose 5-phosphate (R01067, EC 2.2.1.1). Catalysed by transketolase: HCR03_00595, HCR03_00600, HCR03_03545, HCR03_09625, HCR03_16000, HCR03_16005.
Step 8: D-Erythrose 4-phosphate + Glycerone phosphate <=> Sedoheptulose 1,7-bisphosphate. Sedoheptulose 1,7-bisphosphate <=> Glycerone phosphate + D-Erythrose 4-phosphate (R01829, EC 4.1.2.13). Catalysed by fructose-bisphosphate aldolase, class I: HCR03_07545; fructose-bisphosphate aldolase, class II: HCR03_05805, fba.
Step 9: From the product of step 7: D-Erythrose 4-phosphate + D-Fructose 6-phosphate <=> Sedoheptulose 7-phosphate + D-Glyceraldehyde 3-phosphate. Reaction R08575. No gene is listed for this step.
Step 10: From the product of step 8: Sedoheptulose 1,7-bisphosphate <=> Sedoheptulose 7-phosphate. Reaction R01845. No gene is listed for this step.
Step 11: Sedoheptulose 7-phosphate + D-Glyceraldehyde 3-phosphate <=> D-Ribose 5-phosphate + D-Xylulose 5-phosphate (R01641, EC 2.2.1.1). Catalysed by transketolase: HCR03_00595, HCR03_00600, HCR03_03545, HCR03_09625, HCR03_16000, HCR03_16005.
Step 12: D-Ribose 5-phosphate <=> D-Ribulose 5-phosphate (R01056, EC 5.3.1.6). Catalysed by ribose 5-phosphate isomerase B: rpiB (HCR03_01860), rpiB (HCR03_16010).
Step 13: From the product of step 11: D-Xylulose 5-phosphate <=> D-Ribulose 5-phosphate. D-Ribulose 5-phosphate <=> D-Xylulose 5-phosphate (R01529, EC 5.1.3.1). Catalysed by ribulose-phosphate 3-epimerase: rpe (HCR03_12435).
Step 14: D-Ribulose 5-phosphate <=> D-Ribulose 1,5-bisphosphate. Reaction R01523. No gene is listed for this step.

## Pentose phosphate pathway (Pentose phosphate cycle) (module M00004, partly present)
Step 1: beta-D-Glucose 6-phosphate <=> D-Glucono-1,5-lactone 6-phosphate. Reaction R02736 or R10907. No gene is listed for this step.
Step 2: D-Glucono-1,5-lactone 6-phosphate <=> 6-Phospho-D-gluconate. Reaction R02035. No gene is listed for this step.
Step 3: 6-Phospho-D-gluconate <=> D-Ribulose 5-phosphate. Reaction R01528 or R10221. No gene is listed for this step.
Step 4: D-Ribulose 5-phosphate <=> D-Xylulose 5-phosphate. Reaction R01529 (rpe), as in step 13 of module M00165.
Step 5: From the product of step 3: D-Ribulose 5-phosphate <=> D-Ribose 5-phosphate. Reaction R01056 (rpiB), as in step 12 of module M00165.
Step 6: D-Ribose 5-phosphate + D-Xylulose 5-phosphate <=> Sedoheptulose 7-phosphate + D-Glyceraldehyde 3-phosphate. Reaction R01641 (HCR03_00595, HCR03_00600, HCR03_03545, HCR03_09625, HCR03_16000, HCR03_16005), as in step 11 of module M00165.
Step 7: Sedoheptulose 7-phosphate + D-Glyceraldehyde 3-phosphate <=> D-Erythrose 4-phosphate + D-Fructose 6-phosphate. Reaction R08575. No gene is listed for this step.
Step 8: D-Erythrose 4-phosphate + D-Xylulose 5-phosphate <=> D-Fructose 6-phosphate + D-Glyceraldehyde 3-phosphate. Reaction R01067 (HCR03_00595, HCR03_00600, HCR03_03545, HCR03_09625, HCR03_16000, HCR03_16005), as in step 7 of module M00165.
Step 9: D-Fructose 6-phosphate <=> alpha-D-Glucose 6-phosphate. alpha-D-Glucose 6-phosphate <=> D-Fructose 6-phosphate (R13199, EC 5.3.1.9). Catalysed by glucose-6-phosphate isomerase: HCR03_03510.
Step 10: alpha-D-Glucose 6-phosphate <=> beta-D-Glucose 6-phosphate (R02739, EC 5.3.1.9). Catalysed by glucose-6-phosphate isomerase: HCR03_03510.

## Galacturonate degradation, bacteria, galacturonate => pyruvate + glyceraldehyde-3P (module M00631, partly present)
Step 1: D-Galacturonate <=> D-Tagaturonate. Reaction R01983. No gene is listed for this step.
Step 2: D-Tagaturonate <=> D-Altronate. D-Altronate + NAD+ <=> D-Tagaturonate + NADH + H+ (R02555, EC 1.1.1.58). Catalysed by tagaturonate reductase: HCR03_06955.
Step 3: D-Altronate <=> 2-Dehydro-3-deoxy-D-gluconate. D-Altronate <=> 2-Dehydro-3-deoxy-D-gluconate + H2O (R01540, EC 4.2.1.7). Catalysed by altronate hydrolase: HCR03_06960; altronate dehydratase small subunit: HCR03_11705, HCR03_13080, HCR03_18380; altronate dehydratase large subunit: HCR03_11710, HCR03_13075, HCR03_18385.
Step 4: 2-Dehydro-3-deoxy-D-gluconate <=> 2-Dehydro-3-deoxy-6-phospho-D-gluconate. ATP + 2-Dehydro-3-deoxy-D-gluconate <=> ADP + 2-Dehydro-3-deoxy-6-phospho-D-gluconate (R01541, EC 2.7.1.45). Catalysed by 2-dehydro-3-deoxygluconokinase: HCR03_02595, eda (HCR03_03280).
Step 5: 2-Dehydro-3-deoxy-6-phospho-D-gluconate <=> Pyruvate + D-Glyceraldehyde 3-phosphate. 2-Dehydro-3-deoxy-6-phospho-D-gluconate <=> D-Glyceraldehyde 3-phosphate + Pyruvate (R05605, EC 4.1.2.14). Catalysed by 2-dehydro-3-deoxyphosphogluconate aldolase / (4S)-4-hydroxy-2-oxoglutarate aldolase: HCR03_00135, eda (HCR03_02590).

## Further reactions
Acetyl-CoA <=> Malonyl-CoA. ATP + Acetyl-CoA + HCO3- <=> ADP + Orthophosphate + Malonyl-CoA (R00742, EC 6.4.1.2). Catalysed by acetyl-CoA carboxylase, biotin carboxylase subunit: accC (HCR03_01305); acetyl-CoA carboxylase carboxyl transferase subunit alpha: HCR03_01315; acetyl-CoA carboxylase carboxyl transferase subunit beta: HCR03_01310; acetyl-CoA carboxylase biotin carboxyl carrier protein: accB (HCR03_01295).
(S)-Methylmalonyl-CoA <=> (R)-Methylmalonyl-CoA. (R)-Methylmalonyl-CoA <=> (S)-Methylmalonyl-CoA (R02765, EC 5.1.99.1). Catalysed by methylmalonyl-CoA/ethylmalonyl-CoA epimerase: HCR03_02610.
Fumarate <=> (S)-Malate. (S)-Malate <=> Fumarate + H2O (R01082, EC 4.2.1.2). Catalysed by fumarate hydratase subunit alpha: HCR03_01005; fumarate hydratase subunit beta: HCR03_04930.
Acetoacetyl-CoA <=> Acetyl-CoA. 2 Acetyl-CoA <=> CoA + Acetoacetyl-CoA (R00238, EC 2.3.1.9). Catalysed by acetyl-CoA C-acetyltransferase: HCR03_03715, HCR03_18520.
Acetyl-CoA <=> Pyruvate. 2 Reduced ferredoxin + Acetyl-CoA + CO2 + 2 H+ <=> 2 Oxidized ferredoxin + Pyruvate + CoA (R01196, EC 1.2.7.1). Catalysed by pyruvate-ferredoxin/flavodoxin oxidoreductase: nifJ (HCR03_12875).
Acetyl-CoA <=> Pyruvate. Pyruvate + CoA + Oxidized flavodoxin <=> Acetyl-CoA + CO2 + Reduced flavodoxin (R10866, EC 1.2.8.1). Catalysed by pyruvate-ferredoxin/flavodoxin oxidoreductase: nifJ.
Pyruvate <=> Phosphoenolpyruvate. ATP + Pyruvate + Orthophosphate <=> AMP + Phosphoenolpyruvate + Diphosphate (R00206, EC 2.7.9.1). Catalysed by pyruvate, orthophosphate dikinase: HCR03_13410.
2-Oxoglutarate <=> Isocitrate. Isocitrate + NADP+ <=> 2-Oxoglutarate + CO2 + NADPH + H+ (R00267, EC 1.1.1.42). Catalysed by isocitrate dehydrogenase: HCR03_01920.
Isocitrate <=> cis-Aconitate. Isocitrate <=> cis-Aconitate + H2O (R01900, EC 4.2.1.3). Catalysed by aconitate hydratase A / 2-methylisocitrate dehydratase: HCR03_01910.
cis-Aconitate <=> Citrate. Citrate <=> cis-Aconitate + H2O (R01325, EC 4.2.1.3). Catalysed by aconitate hydratase A / 2-methylisocitrate dehydratase: HCR03_01910.
(2S)-Ethylmalonyl-CoA <=> (2R)-Ethylmalonyl-CoA (R09979, EC 5.1.99.1). Catalysed by methylmalonyl-CoA/ethylmalonyl-CoA epimerase: HCR03_02610.
Oxaloacetate + Acetyl-CoA <=> Citrate. Citrate + CoA <=> Acetyl-CoA + H2O + Oxaloacetate (R00351, EC 2.3.3.5). Catalysed by 2-methylcitrate synthase: HCR03_06715.
Isocitrate <=> Oxalosuccinate. Isocitrate + NADP+ <=> Oxalosuccinate + NADPH + H+ (R01899, EC 1.1.1.42). Catalysed by isocitrate dehydrogenase: HCR03_01920.
Oxalosuccinate <=> 2-Oxoglutarate. Oxalosuccinate <=> 2-Oxoglutarate + CO2 (R00268, EC 1.1.1.42). Catalysed by isocitrate dehydrogenase: HCR03_01920.
2-Oxoglutarate <=> L-Glutamate. L-Glutamate + NADP+ + H2O <=> 2-Oxoglutarate + Ammonia + NADPH + H+ (R00248, EC 1.4.1.13, 1.4.1.4). Catalysed by glutamate dehydrogenase (NADP+): gdhA (HCR03_16860); glutamate synthase (NADPH) small chain: gltA (HCR03_03340).
Glycine <=> L-Serine. 5,10-Methylenetetrahydrofolate + Glycine + H2O <=> Tetrahydrofolate + L-Serine (R00945, EC 2.1.2.1). Catalysed by glycine hydroxymethyltransferase: HCR03_03565.
Hydroxypyruvate <=> D-Glycerate. D-Glycerate + NAD+ <=> Hydroxypyruvate + NADH + H+ (R01388, EC 1.1.1.29). Catalysed by glycerate dehydrogenase: HCR03_12895.
D-Glycerate <=> 2-Phospho-D-glycerate. D-Glycerate + ATP <=> 2-Phospho-D-glycerate + ADP (R08572, EC 2.7.1.165). Catalysed by glycerate 2-kinase: HCR03_15610.
2-Phospho-D-glycerate <=> Phosphoenolpyruvate. 2-Phospho-D-glycerate <=> Phosphoenolpyruvate + H2O (R00658, EC 4.2.1.11). Catalysed by enolase 1/2/3: eno (HCR03_09395).
(3S)-3-Hydroxyadipyl-CoA <=> 3-Oxoadipyl-CoA. (3S)-3-Hydroxyadipyl-CoA + NAD+ <=> 3-Oxoadipyl-CoA + NADH + H+ (R06941, EC 1.1.1.157). Catalysed by 3-hydroxybutyryl-CoA dehydrogenase: HCR03_03705.
CO2 <=> CO. CO + H2O + 2 Oxidized ferredoxin <=> CO2 + 2 Reduced ferredoxin + 2 H+ (R07157, EC 1.2.7.4). Catalysed by anaerobic carbon-monoxide dehydrogenase iron sulfur subunit: HCR03_15485.
Formate + Tetrahydrofolate <=> 10-Formyltetrahydrofolate. Tetrahydrofolate + Formate + ATP <=> ADP + Orthophosphate + 10-Formyltetrahydrofolate (R00943, EC 6.3.4.3). Catalysed by formate--tetrahydrofolate ligase: HCR03_01875.
10-Formyltetrahydrofolate <=> 5,10-Methenyltetrahydrofolate. 5,10-Methenyltetrahydrofolate + H2O <=> 10-Formyltetrahydrofolate + H+ (R01655, EC 3.5.4.9). Catalysed by methylenetetrahydrofolate dehydrogenase (NADP+) / methenyltetrahydrofolate cyclohydrolase: folD (HCR03_02355).
5,10-Methenyltetrahydrofolate <=> 5,10-Methylenetetrahydrofolate. 5,10-Methylenetetrahydrofolate + NADP+ <=> 5,10-Methenyltetrahydrofolate + NADPH (R01220, EC 1.5.1.5). Catalysed by methylenetetrahydrofolate dehydrogenase (NADP+) / methenyltetrahydrofolate cyclohydrolase: folD.
5,10-Methylenetetrahydrofolate <=> 5-Methyltetrahydrofolate. 5-Methyltetrahydrofolate + NAD+ <=> 5,10-Methylenetetrahydrofolate + NADH + H+ (R07168, EC 1.5.1.54). Catalysed by methylenetetrahydrofolate reductase (NADH): metF (HCR03_07740).
D-Galactonate <=> 2-Dehydro-3-deoxy-D-galactonate. D-Galactonate <=> 2-Dehydro-3-deoxy-D-galactonate + H2O (R03033, EC 4.2.1.6). Catalysed by galactonate dehydratase: dgoD (HCR03_00115), HCR03_01500, HCR03_01510.
L-Aspartate <=> 4-Phospho-L-aspartate. ATP + L-Aspartate <=> ADP + 4-Phospho-L-aspartate (R00480, EC 2.7.2.4). Catalysed by aspartate kinase: HCR03_05445.
4-Phospho-L-aspartate <=> L-Aspartate 4-semialdehyde. L-Aspartate 4-semialdehyde + Orthophosphate + NADP+ <=> 4-Phospho-L-aspartate + NADPH + H+ (R02291, EC 1.2.1.11). Catalysed by aspartate-semialdehyde dehydrogenase: asd (HCR03_02700).
Ascorbate <=> L-Ascorbate 6-phosphate. Protein N(pi)-phospho-L-histidine + Ascorbate <=> Protein histidine + L-Ascorbate 6-phosphate (R07671, EC 2.7.1.194). Catalysed by ascorbate PTS system EIIA or EIIAB component: HCR03_09425; ascorbate PTS system EIIB component: HCR03_09430.
L-Ribulose 5-phosphate <=> D-Xylulose 5-phosphate (R05850, EC 5.1.3.4). Catalysed by L-ribulose-5-phosphate 4-epimerase: HCR03_08110.
3-Oxopropanoate <=> Acetyl-CoA. 3-Oxopropanoate + CoA + NAD+ <=> Acetyl-CoA + CO2 + NADH + H+ (R00705, EC 1.2.1.18, 1.2.1.27). Catalysed by malonate-semialdehyde dehydrogenase (acetylating) / methylmalonate-semialdehyde dehydrogenase: HCR03_05815.
3-Oxopropanoate <=> Acetyl-CoA. 3-Oxopropanoate + CoA + NADP+ <=> Acetyl-CoA + CO2 + NADPH + H+ (R00706, EC 1.2.1.18). Catalysed by malonate-semialdehyde dehydrogenase (acetylating) / methylmalonate-semialdehyde dehydrogenase: HCR03_05815.
D-Fructose 6-phosphate <=> D-Fructose 1,6-bisphosphate. ATP + D-Fructose 6-phosphate <=> ADP + D-Fructose 1,6-bisphosphate (R00756, EC 2.7.1.11). Catalysed by 6-phosphofructokinase 1: pfkA (HCR03_05470); ATP-dependent phosphofructokinase / diphosphate-dependent phosphofructokinase: HCR03_02975, HCR03_17070.
(Z)-But-2-ene-1,2,3-tricarboxylate <=> (2S,3R)-3-Hydroxybutane-1,2,3-tricarboxylate. (2S,3R)-3-Hydroxybutane-1,2,3-tricarboxylate <=> (Z)-But-2-ene-1,2,3-tricarboxylate + H2O (R04425, EC 4.2.1.99). Catalysed by aconitate hydratase A / 2-methylisocitrate dehydratase: HCR03_01910.
Acetaldehyde <=> Acetate. Acetaldehyde + NAD+ + H2O <=> Acetate + NADH + H+ (R00710, EC 1.2.1.3). Catalysed by aldehyde dehydrogenase (NAD+): HCR03_00280.
Acetylene <=> Ethylene. Acetylene + Reduced ferredoxin + 2 H+ + ATP + H2O <=> Ethylene + Oxidized ferredoxin + ADP + Orthophosphate (R05496, EC 1.18.6.1). Catalysed by nitrogenase molybdenum-iron protein alpha chain: HCR03_07050; nitrogenase iron protein NifH: nifH (HCR03_07035); nitrogenase molybdenum-iron protein beta chain: HCR03_07055.
Glycolate <=> Glyoxylate. Glycolate + NAD+ <=> Glyoxylate + NADH + H+ (R00717, EC 1.1.1.29). Catalysed by glycerate dehydrogenase: HCR03_12895.
Pyruvate <=> Phosphoenolpyruvate. ATP + Pyruvate <=> ADP + Phosphoenolpyruvate (R00200, EC 2.7.1.40). Catalysed by pyruvate kinase: pyk (HCR03_03045).
Pyruvate <=> Acetyl-CoA. Pyruvate + CoA + NAD+ <=> Acetyl-CoA + CO2 + NADH + H+ (R00209, EC 1.2.1.104). Catalysed by dihydrolipoyl dehydrogenase: lpdA (HCR03_06880).
(S)-3-Hydroxybutanoyl-CoA <=> Acetoacetyl-CoA. (S)-3-Hydroxybutanoyl-CoA + NADP+ <=> Acetoacetyl-CoA + NADPH + H+ (R01976, EC 1.1.1.157). Catalysed by 3-hydroxybutyryl-CoA dehydrogenase: HCR03_03705.
Oxaloacetate <=> Phosphoenolpyruvate. GTP + Oxaloacetate <=> GDP + Phosphoenolpyruvate + CO2 (R00431, EC 4.1.1.32). Catalysed by phosphoenolpyruvate carboxykinase (GTP): HCR03_13065.
Oxaloacetate <=> Phosphoenolpyruvate. ITP + Oxaloacetate <=> IDP + Phosphoenolpyruvate + CO2 (R00726, EC 4.1.1.32). Catalysed by phosphoenolpyruvate carboxykinase (GTP): HCR03_13065.
L-Glutamate <=> L-Glutamine. 2 L-Glutamate + NADP+ <=> L-Glutamine + 2-Oxoglutarate + NADPH + H+ (R00114, EC 1.4.1.13). Catalysed by glutamate synthase (NADPH) small chain: gltA.
2-Oxoglutarate <=> Succinyl-CoA. 2-Oxoglutarate + CoA + NAD+ <=> Succinyl-CoA + CO2 + NADH + H+ (R08549, EC 1.2.1.105). Catalysed by dihydrolipoyl dehydrogenase: lpdA.
L-Glutamate <=> L-Glutamyl-tRNA(Glu). tRNA(Glu) + L-Glutamate + ATP <=> L-Glutamyl-tRNA(Glu) + Diphosphate + AMP (R05578, EC 6.1.1.17). Catalysed by glutamyl-tRNA synthetase: HCR03_04365.
3-Phospho-D-glycerate <=> 3-Phosphonooxypyruvate. 3-Phospho-D-glycerate + NAD+ <=> 3-Phosphonooxypyruvate + NADH + H+ (R01513, EC 1.1.1.95). Catalysed by D-3-phosphoglycerate dehydrogenase / 2-oxoglutarate reductase: HCR03_00635, HCR03_10060, HCR03_10290, HCR03_16865.
Glycerone phosphate <=> Methylglyoxal. Glycerone phosphate <=> Methylglyoxal + Orthophosphate (R01016, EC 4.2.3.3). Catalysed by methylglyoxal synthase: HCR03_13235.
D-Fructose 6-phosphate <=> D-Fructose 1,6-bisphosphate. Diphosphate + D-Fructose 6-phosphate <=> Orthophosphate + D-Fructose 1,6-bisphosphate (R00764, EC 2.7.1.90). Catalysed by ATP-dependent phosphofructokinase / diphosphate-dependent phosphofructokinase: HCR03_02975, HCR03_17070.
D-Ribose 5-phosphate <=> 5-Phospho-alpha-D-ribose 1-diphosphate. ATP + D-Ribose 5-phosphate <=> AMP + 5-Phospho-alpha-D-ribose 1-diphosphate (R01049, EC 2.7.6.1). Catalysed by ribose-phosphate pyrophosphokinase: HCR03_13395.
Glutaconyl-1-CoA <=> Crotonoyl-CoA. Glutaconyl-1-CoA <=> Crotonoyl-CoA + CO2 (R03028, EC 1.3.8.6, 7.2.4.5). Catalysed by carboxybiotin decarboxylase: HCR03_03975, HCR03_10480, HCR03_18535; glutaconyl-CoA/methylmalonyl-CoA decarboxylase subunit gamma: HCR03_03440, HCR03_18530; glutaconyl-CoA/methylmalonyl-CoA decarboxylase subunit delta: HCR03_18525.
D-Lysine <=> 6-Amino-2-oxohexanoate. D-Lysine + 2-Oxo acid <=> 6-Amino-2-oxohexanoate + D-Amino acid (R02851, EC 2.6.1.21). Catalysed by D-alanine transaminase: HCR03_06825.
L-Serine <=> O-Acetyl-L-serine. L-Serine + Acetyl-CoA <=> O-Acetyl-L-serine + CoA (R00586, EC 2.3.1.30). Catalysed by serine O-acetyltransferase: cysE (HCR03_10595).
Hydrogen sulfide + O-Acetyl-L-serine <=> Acetate + L-Cysteine. O-Acetyl-L-serine + Hydrogen sulfide <=> L-Cysteine + Acetate (R00897, EC 2.5.1.47). Catalysed by cysteine synthase: cysK (HCR03_05180), cysK (HCR03_09080).
L-Serine <=> 5,10-Methylenetetrahydromethanopterin. L-Serine + 5,6,7,8-Tetrahydromethanopterin <=> 5,10-Methylenetetrahydromethanopterin + Glycine + H2O (R09099, EC 2.1.2.1). Catalysed by glycine hydroxymethyltransferase: HCR03_03565.
2-Phospho-D-glycerate <=> 3-Phospho-D-glycerate (R01518, EC 5.4.2.11, 5.4.2.12). Catalysed by 2,3-bisphosphoglycerate-dependent phosphoglycerate mutase: gpmA (HCR03_07500); 2,3-bisphosphoglycerate-independent phosphoglycerate mutase: HCR03_06770.
alpha-D-Glucose 6-phosphate <=> beta-D-Fructose 6-phosphate (R02740, EC 5.3.1.9). Catalysed by glucose-6-phosphate isomerase: HCR03_03510.
4-Hydroxybenzoate <=> Phenol. 4-Hydroxybenzoate <=> Phenol + CO2 (R01238, EC 4.1.1.61). Catalysed by flavin prenyltransferase: HCR03_05645.
L-Aspartate 4-semialdehyde <=> (2S,4S)-4-Hydroxy-2,3,4,5-tetrahydrodipicolinate. L-Aspartate 4-semialdehyde + Pyruvate <=> (2S,4S)-4-Hydroxy-2,3,4,5-tetrahydrodipicolinate + H2O (R10147, EC 4.3.3.7). Catalysed by 4-hydroxy-tetrahydrodipicolinate synthase: HCR03_02705, HCR03_13545.
Urea <=> HCO3- + Ammonia. Urea + 2 H2O <=> HCO3- + 2 Ammonia (R13420, EC 3.5.1.5). Catalysed by urease subunit beta: HCR03_09920; urease subunit gamma: ureA (HCR03_09925).
Ammonia <=> L-Glutamine. ATP + L-Glutamate + Ammonia <=> ADP + Orthophosphate + L-Glutamine (R00253, EC 6.3.1.2). Catalysed by glutamine synthetase: glnA (HCR03_02390), HCR03_15470, glnA (HCR03_15540).
Acrylic acid <=> Propenoyl-CoA. Acetyl-CoA + Acrylic acid <=> Acetate + Propenoyl-CoA (R05509, EC 2.8.3.12). Catalysed by glutaconate CoA-transferase, subunit A: HCR03_18540; glutaconate CoA-transferase, subunit B: HCR03_18545.
3'-Phosphoadenylyl sulfate <=> Adenylyl sulfate. 3'-Phosphoadenylyl sulfate + H2O <=> Adenylyl sulfate + Orthophosphate (R00508, EC 3.1.3.7). Catalysed by bifunctional oligoribonuclease and PAP phosphatase NrnA: HCR03_12510.
Nitrogen <=> Ammonia. 16 ATP + Nitrogen + 8 Reduced ferredoxin + 8 H+ + 16 H2O <=> 16 Orthophosphate + 16 ADP + 8 Oxidized ferredoxin + 2 Ammonia + Hydrogen (R05185, EC 1.18.6.1). Catalysed by nitrogenase molybdenum-iron protein alpha chain: HCR03_07050; nitrogenase iron protein NifH: nifH; nitrogenase molybdenum-iron protein beta chain: HCR03_07055.
Carbamoyl phosphate <=> Ammonia + CO2. ATP + Ammonia + HCO3- <=> ADP + Carbamoyl phosphate + H2O (R00150, EC 2.7.2.2). Catalysed by carbamate kinase: arcC (HCR03_18925).
D-Glucose 1-phosphate <=> UDP-glucose. UTP + D-Glucose 1-phosphate <=> Diphosphate + UDP-glucose (R00289, EC 2.7.7.9). Catalysed by UTP--glucose-1-phosphate uridylyltransferase: galU (HCR03_19140).
Ethanol <=> Acetaldehyde. Ethanol + NAD+ <=> Acetaldehyde + NADH + H+ (R00754, EC 1.1.1.1). Catalysed by alcohol dehydrogenase: HCR03_00275.
D-Fructose 1-phosphate <=> Glycerone phosphate. D-Fructose 1-phosphate <=> Glycerone phosphate + D-Glyceraldehyde (R02568, EC 4.1.2.13). Catalysed by fructose-bisphosphate aldolase, class I: HCR03_07545; fructose-bisphosphate aldolase, class II: HCR03_05805, fba.
alpha-D-Glucose <=> beta-D-Glucose (R01602, EC 5.1.3.3). Catalysed by aldose 1-epimerase: HCR03_18055.
beta-D-Glucose <=> beta-D-Glucose 6-phosphate. ATP + beta-D-Glucose <=> ADP + beta-D-Glucose 6-phosphate (R01600, EC 2.7.1.2). Catalysed by glucokinase: HCR03_15295, HCR03_18050.
alpha-D-Glucose <=> alpha-D-Glucose 6-phosphate. ATP + alpha-D-Glucose <=> ADP + alpha-D-Glucose 6-phosphate (R01786, EC 2.7.1.2). Catalysed by glucokinase: HCR03_15295, HCR03_18050.
D-Glucose 1-phosphate <=> alpha-D-Glucose 6-phosphate (R00959, EC 5.4.2.2). Catalysed by phosphoglucomutase: HCR03_12575.
Butanoyl-CoA <=> Crotonoyl-CoA. Butanoyl-CoA + FAD <=> FADH2 + Crotonoyl-CoA (R01175, EC 1.3.8.1). Catalysed by butyryl-CoA dehydrogenase: HCR03_03700, HCR03_18965.
myo-Inositol <=> 2,4,6/3,5-Pentahydroxycyclohexanone. myo-Inositol + NAD+ <=> 2,4,6/3,5-Pentahydroxycyclohexanone + NADH + H+ (R01183, EC 1.1.1.18). Catalysed by myo-inositol 2-dehydrogenase / D-chiro-inositol 1-dehydrogenase: iolG (HCR03_05770).
2,4,6/3,5-Pentahydroxycyclohexanone <=> 3D-3,5/4-Trihydroxycyclohexane-1,2-dione. 2,4,6/3,5-Pentahydroxycyclohexanone <=> 3D-3,5/4-Trihydroxycyclohexane-1,2-dione + H2O (R02782, EC 4.2.1.44). Catalysed by inosose dehydratase: iolE (HCR03_05790).
3D-3,5/4-Trihydroxycyclohexane-1,2-dione <=> 5-Deoxy-D-glucuronate. 3D-3,5/4-Trihydroxycyclohexane-1,2-dione + H2O <=> 5-Deoxy-D-glucuronate (R08603, EC 3.7.1.22). Catalysed by 3D-(3,5/4)-trihydroxycyclohexane-1,2-dione acylhydrolase (decyclizing): iolD (HCR03_05795).
5-Deoxy-D-glucuronate <=> 2-Deoxy-5-keto-D-gluconic acid (R08503, EC 5.3.1.30). Catalysed by 5-deoxy-glucuronate isomerase: HCR03_05765.
2-Deoxy-5-keto-D-gluconic acid <=> 2-Deoxy-5-keto-D-gluconic acid 6-phosphate. 2-Deoxy-5-keto-D-gluconic acid + ATP <=> 2-Deoxy-5-keto-D-gluconic acid 6-phosphate + ADP (R05661, EC 2.7.1.92). Catalysed by 5-dehydro-2-deoxygluconokinase: iolC (HCR03_05800).
L-Homoserine <=> O-Phospho-L-homoserine. ATP + L-Homoserine <=> ADP + O-Phospho-L-homoserine (R01771, EC 2.7.1.39). Catalysed by homoserine kinase: HCR03_05450.
O-Phospho-L-homoserine <=> L-Threonine. O-Phospho-L-homoserine + H2O <=> L-Threonine + Orthophosphate (R01466, EC 4.2.3.1). Catalysed by threonine synthase: HCR03_03245.
L-Threonine <=> Glycine. L-Threonine <=> Glycine + Acetaldehyde (R00751, EC 4.1.2.48). Catalysed by threonine aldolase: HCR03_15840.
L-Homoserine <=> L-Aspartate 4-semialdehyde. L-Homoserine + NAD+ <=> L-Aspartate 4-semialdehyde + NADH + H+ (R01773, EC 1.1.1.3). Catalysed by homoserine dehydrogenase: HCR03_05455.
L-Homoserine <=> L-Aspartate 4-semialdehyde. L-Homoserine + NADP+ <=> L-Aspartate 4-semialdehyde + NADPH + H+ (R01775, EC 1.1.1.3). Catalysed by homoserine dehydrogenase: HCR03_05455.
L-Homoserine <=> O-Succinyl-L-homoserine. Succinyl-CoA + L-Homoserine <=> CoA + O-Succinyl-L-homoserine (R01777, EC 2.3.1.46). Catalysed by homoserine O-succinyltransferase/O-acetyltransferase: metA (HCR03_04850).
(S)-Lactate <=> Pyruvate. (S)-Lactate + NAD+ <=> Pyruvate + NADH + H+ (R00703, EC 1.1.1.27). Catalysed by L-lactate dehydrogenase: HCR03_08805, HCR03_13170.
D-Mannonate <=> D-Fructuronate. D-Mannonate + NAD+ <=> D-Fructuronate + NADH + H+ (R02454, EC 1.1.1.57). Catalysed by fructuronate reductase: HCR03_01580.
N-Succinyl-LL-2,6-diaminoheptanedioate <=> LL-2,6-Diaminoheptanedioate. N-Succinyl-LL-2,6-diaminoheptanedioate + H2O <=> Succinate + LL-2,6-Diaminoheptanedioate (R02734, EC 3.5.1.18). Catalysed by succinyl-diaminopimelate desuccinylase: HCR03_08145.
LL-2,6-Diaminoheptanedioate <=> meso-2,6-Diaminoheptanedioate (R02735, EC 5.1.1.7). Catalysed by diaminopimelate epimerase: HCR03_02400.
meso-2,6-Diaminoheptanedioate <=> L-Lysine. meso-2,6-Diaminoheptanedioate <=> L-Lysine + CO2 (R00451, EC 4.1.1.20). Catalysed by diaminopimelate decarboxylase: HCR03_16805.
L-Fuculose 1-phosphate <=> (S)-Lactaldehyde + Glycerone phosphate. L-Fuculose 1-phosphate <=> Glycerone phosphate + (S)-Lactaldehyde (R02262, EC 4.1.2.17). Catalysed by L-fuculose-phosphate aldolase: HCR03_00585, HCR03_00640, HCR03_16045.
D-Fructose <=> D-Fructose 1-phosphate. Protein N(pi)-phospho-L-histidine + D-Fructose <=> Protein histidine + D-Fructose 1-phosphate (R03232, EC 2.7.1.202). Catalysed by fructose PTS system EIIA component: HCR03_08825; fructose PTS system EIIBC or EIIC component: HCR03_08830.
2-Carboxy-2,5-dihydro-5-oxofuran-2-acetate <=> 2-Oxo-2,3-dihydrofuran-5-acetate. 2-Carboxy-2,5-dihydro-5-oxofuran-2-acetate <=> 2-Oxo-2,3-dihydrofuran-5-acetate + CO2 (R03470, EC 4.1.1.44). Catalysed by 4-carboxymuconolactone decarboxylase: HCR03_11525.
D-Allose 6-phosphate <=> D-Allulose 6-phosphate (R09030, EC 5.3.1.6). Catalysed by ribose 5-phosphate isomerase B: rpiB.
3-Hydroxy-3-(4-methylpent-3-en-1-yl)glutaryl-CoA <=> 7-Methyl-3-oxo-6-octenoyl-CoA. 3-Hydroxy-3-(4-methylpent-3-en-1-yl)glutaryl-CoA <=> 7-Methyl-3-oxo-6-octenoyl-CoA + Acetate (R08090, EC 4.1.3.4). Catalysed by hydroxymethylglutaryl-CoA lyase: HCR03_12910, HCR03_12940, HCR03_15970.
O-Phospho-L-serine <=> 3-Phosphonooxypyruvate. O-Phospho-L-serine + 2-Oxoglutarate <=> 3-Phosphonooxypyruvate + L-Glutamate (R04173, EC 2.6.1.52). Catalysed by phosphoserine aminotransferase: serC (HCR03_10285).
2,3,4,5-Tetrahydrodipicolinate <=> (2S,4S)-4-Hydroxy-2,3,4,5-tetrahydrodipicolinate. 2,3,4,5-Tetrahydrodipicolinate + NAD+ + H2O <=> (2S,4S)-4-Hydroxy-2,3,4,5-tetrahydrodipicolinate + NADH + H+ (R04198, EC 1.17.1.8). Catalysed by 4-hydroxy-tetrahydrodipicolinate reductase: HCR03_02710, dapB (HCR03_11370).
2,3,4,5-Tetrahydrodipicolinate <=> (2S,4S)-4-Hydroxy-2,3,4,5-tetrahydrodipicolinate. 2,3,4,5-Tetrahydrodipicolinate + NADP+ + H2O <=> (2S,4S)-4-Hydroxy-2,3,4,5-tetrahydrodipicolinate + NADPH + H+ (R04199, EC 1.17.1.8). Catalysed by 4-hydroxy-tetrahydrodipicolinate reductase: HCR03_02710, dapB.
N-Succinyl-LL-2,6-diaminoheptanedioate <=> N-Succinyl-2-L-amino-6-oxoheptanedioate. N-Succinyl-LL-2,6-diaminoheptanedioate + 2-Oxoglutarate <=> N-Succinyl-2-L-amino-6-oxoheptanedioate + L-Glutamate (R04475, EC 2.6.1.17). Catalysed by acetylornithine/N-succinyldiaminopimelate aminotransferase: HCR03_11015.
Chloroacetaldehyde <=> Chloroacetic acid. Chloroacetaldehyde + NAD+ + H2O <=> Chloroacetic acid + NADH + H+ (R05286, EC 1.2.1.3). Catalysed by aldehyde dehydrogenase (NAD+): HCR03_00280.
trans-3-Chloro-2-propene-1-ol <=> trans-3-Chloroallyl aldehyde. trans-3-Chloro-2-propene-1-ol + NAD+ <=> trans-3-Chloroallyl aldehyde + NADH + H+ (R05233, EC 1.1.1.1). Catalysed by alcohol dehydrogenase: HCR03_00275.
trans-3-Chloroallyl aldehyde <=> trans-3-Chloroacrylic acid. trans-3-Chloroallyl aldehyde + H2O <=> trans-3-Chloroacrylic acid + 2 H+ (R05237, EC 1.2.1.3). Catalysed by aldehyde dehydrogenase (NAD+): HCR03_00280.
cis-3-Chloro-2-propene-1-ol <=> cis-3-Chloroallyl aldehyde. cis-3-Chloro-2-propene-1-ol + NAD+ <=> cis-3-Chloroallyl aldehyde + NADH + H+ (R05234, EC 1.1.1.1). Catalysed by alcohol dehydrogenase: HCR03_00275.
cis-3-Chloroallyl aldehyde <=> cis-3-Chloroacrylic acid. cis-3-Chloroallyl aldehyde + H2O <=> cis-3-Chloroacrylic acid + 2 H+ (R05238, EC 1.2.1.3). Catalysed by aldehyde dehydrogenase (NAD+): HCR03_00280.
Phenylpropanoate <=> trans-Cinnamate. Phenylpropanoate + NAD+ <=> trans-Cinnamate + NADH + H+ (R02252, EC 1.3.1.31). Catalysed by 2-enoate reductase: HCR03_00205.
Lactoyl-CoA <=> (S)-Lactate. Lactoyl-CoA + Acetate <=> (S)-Lactate + Acetyl-CoA (R05508, EC 2.8.3.1). Catalysed by propionate CoA-transferase: HCR03_04465.
D-Mannonate <=> 2-Dehydro-3-deoxy-D-gluconate. D-Mannonate <=> 2-Dehydro-3-deoxy-D-gluconate + H2O (R05606, EC 4.2.1.8). Catalysed by mannonate dehydratase: uxuA (HCR03_01570), HCR03_17135.
1-Hydroxymethylnaphthalene <=> 1-Naphthaldehyde. 1-Hydroxymethylnaphthalene + NAD+ <=> 1-Naphthaldehyde + NADH + H+ (R06917, EC 1.1.1.1). Catalysed by alcohol dehydrogenase: HCR03_00275.
(2-Naphthyl)methanol <=> 2-Naphthaldehyde. (2-Naphthyl)methanol + NAD+ <=> 2-Naphthaldehyde + NADH + H+ (R06927, EC 1.1.1.1). Catalysed by alcohol dehydrogenase: HCR03_00275.
2,4-Diamino-6-nitrotoluene <=> 2,4-Diamino-6-hydroxylaminotoluene (R08034, EC 1.12.99.6, 1.2.7.1). Catalysed by anaerobic carbon-monoxide dehydrogenase iron sulfur subunit: HCR03_15485.
1D-chiro-Inositol <=> 1-Keto-D-chiro-inositol. 1D-chiro-Inositol + NAD+ <=> 1-Keto-D-chiro-inositol + NADH + H+ (R09951, EC 1.1.1.369). Catalysed by myo-inositol 2-dehydrogenase / D-chiro-inositol 1-dehydrogenase: iolG.

## Modules complete in this genome
Phosphate acetyltransferase-acetate kinase pathway, acetyl-CoA => acetate (M00579)
Nitrogen fixation, nitrogen => ammonia (M00175)
